DSM27147_S345.asm1 (Gibbons-Lab/2023_cdiff_venturelli): Alternate Carbon and Nitrogen source, Amines and Polyamines Metabolism
Organism: an organism or community that the file does not name
10 reactions and 2 genes.
The model file names no subsystems; reactions are grouped by the subsystem or pathway that their identifiers have in BiGG, VMH, KEGG or MetaCyc, so a group may be only a fragment of its pathway.

1. Betaine-aldehyde dehydrogenase (BETALDHy), EC 1.2.1.8
   Betaine aldehyde + H2O + Nicotinamide adenine dinucleotide phosphate => Glycine betaine + 2 H+ + Nicotinamide adenine dinucleotide phosphate - reduced  (cytosol)

2. Glycine betaine demethylase (GBDM)
   Glycine betaine + H2O + O2 => N,N-Dimethylglycine + Formaldehyde + Hydrogen peroxide  (cytosol)
   Genes: DSM27147_S345_k141_204_119

3. Dimethylglycine dehydrogenase (DMGDH2)
   N,N-Dimethylglycine + H2O + Nicotinamide adenine dinucleotide <=> Formaldehyde + H+ + Nicotinamide adenine dinucleotide - reduced + Sarcosine  (cytosol)

4. Sarcosine oxidase  tetrahydrofolate dependent (SARCOX2)
   O2 + Sarcosine + 5,6,7,8-Tetrahydrofolate => Glycine + Hydrogen peroxide + 5,10-Methylenetetrahydrofolate  (cytosol)

5. CHOLINE-SULFATASE-RXN (CHOLSH), EC 3.1.6.6
   Choline sulfate + H2O => Choline + H+ + Sulfate  (cytosol)

6. Creatinase (CREAT)
   Creatine cytosol + H2O => Sarcosine + Urea  (cytosol)
   Genes: DSM27147_S345_k141_159_92

7. Carnitine 3 dehydrogenase (CRNDH)
   L-Carnitine + Nicotinamide adenine dinucleotide => 3 dehydrocarnitine + H+ + Nicotinamide adenine dinucleotide - reduced  (cytosol)

8. 3 oxoacid CoA transferase  Succinyl CoA dehydrocarnitine (OCOAT4)
   3 dehydrocarnitine + Succinyl-CoA => 3 dehydrocarnitine coenzyme A + Succinate  (cytosol)

9. Glycine betaine CoA C acetyltransferase (GLYBACT1r)
   Coenzyme A + 3 dehydrocarnitine coenzyme A <=> Acetyl-CoA + Glycine betaine coenzyme A  (cytosol)

10. Glycine betaine CoA thioesterase (GLYBCOAT)
   Glycine betaine coenzyme A + H2O => Coenzyme A + Glycine betaine + H+  (cytosol)